One subsystem of MYb174 (Mvgnu/glyclact), a genome-scale metabolic model of an organism or community that the file does not name: 7 reactions and 1 gene.
The model file names no subsystems; reactions are grouped by the subsystem or pathway that their identifiers have in BiGG, VMH, KEGG or MetaCyc, so a group may be only a fragment of its pathway.

- 4 Hydroxyphenylacetic acid C8H8O3 + H+ + NADH + O2 => 3-4-Dihydroxyphenylacetate + H2O + NAD+ in the cytosol. 4 hydroxyphenylacetate 3 monooxygenase nadh (EC 1.14.14.9), no gene assigned.
- 3-4-Dihydroxyphenylacetate + O2 => 2-Hydroxy-5-carboxymethylmuconate-Semialdehyde + H+ in the cytosol. 3 4 dihydroxyphenylacetate 2 3 dioxygenase (EC 1.13.11.15), no gene assigned.
- 2-Hydroxy-5-carboxymethylmuconate-Semialdehyde + H2O + NAD+ => 5-Carboxymethyl-2-hydroxymuconate + 2 H+ + NADH in the cytosol. 4 carboxy 2 hydroxymuconate 6 semialdehyde dehydrogenase (EC 1.1.1.312, 1.2.1.60), no gene assigned.
- 5-Carboxymethyl-2-hydroxymuconate => 5-Carboxy-2-oxohept-3-enedioate in the cytosol. 5 carboxymethyl 2 hydroxymuconate delta isomerase (EC 5.3.3.10), no gene assigned.
- 5-Carboxy-2-oxohept-3-enedioate + H+ => 2-Hydroxyhepta-2-4-dienedioate + CO2 in the cytosol. 5 carboxy 2 oxohept 3 enedioate decarboxylation, no gene assigned.
- 4-Hydroxyphenylacetate + H+ + NADH + O2 => 3-4-Dihydroxyphenylacetate + H2O + NAD+ in the cytosol. 4 hydroxyphenylacetate 3 monooxygenase nadh (EC 1.14.14.9), encoded by ELFHFFJB_00759.
- 3-4-Dihydroxyphenylacetate + O2 => 2-Hydroxy-5-carboxymethylmuconate-Semialdehyde + H+ in the cytosol. 3 4 dihydroxyphenylacetate 2 3 dioxygenase (EC 1.13.11.15), no gene assigned.

Subsystem: 4 hydroxyphenylacetate catabolism